SRR9205864.asm1 (Gibbons-Lab/2021_microbiome_course_data): Cofactor and Prosthetic Group Biosynthesis
Organism: an organism or community that the file does not name
128 reactions and 125 genes.
The model file names no subsystems; reactions are grouped by the subsystem or pathway that their identifiers have in BiGG, VMH, KEGG or MetaCyc, so a group may be only a fragment of its pathway.

reaction | equation | compartment | EC | gene rule | PMID
4-amino-4-deoxychorismate synthase | Chorismate + L-Glutamine -> 4-amino-4-deoxychorismate + L-Glutamate | cytosol | 2.6.1.85 | k141_3145_49 or k141_3467_269 or k141_3467_270 or (k141_3145_49 and k141_3467_270) or (k141_3467_269 and k141_3467_270) | -
4-aminobenzoate synthase | 4-amino-4-deoxychorismate -> 4-Aminobenzoate + H+ + Pyruvate | cytosol | 4.1.3.38 | k141_3145_49 or k141_3467_238 or k141_3467_270 | -
Dihydropteroate synthase | 4-Aminobenzoate + 6-hydroxymethyl-dihydropterin pyrophosphate -> Dihydropteroate + Diphosphate | cytosol | 2.5.1.15 | k141_1607_2 or k141_882_41 | -
Dihydrofolate synthase | ATP + Dihydropteroate + L-Glutamate -> ADP + 7,8-Dihydrofolate + H+ + Phosphate | cytosol | 6.3.2.12, 6.3.2.17 | k141_2922_184 | -
Dihydrofolate reductase | 7,8-Dihydrofolate + H+ + NADPH <-> NADP+ + 5,6,7,8-Tetrahydrofolate | cytosol | 1.5.1.3 | k141_1607_2 or k141_1900_2 or k141_1900_3 or k141_2617_58 or k141_2617_59 or k141_3074_11 | -
1-deoxy-D-xylulose 5-phosphate synthase | Glyceraldehyde 3-phosphate + H+ + Pyruvate -> CO2 + 1-deoxy-D-xylulose 5-phosphate | cytosol | 2.2.1.7 | k141_335_14 or k141_389_12 | -
1-deoxy-D-xylulose reductoisomerase | 1-deoxy-D-xylulose 5-phosphate + H+ + NADPH -> 2-C-methyl-D-erythritol 4-phosphate + NADP+ | cytosol | 1.1.1.267 | k141_16_39 | -
2-C-methyl-D-erythritol 4-phosphate cytidylyltransferase | 2-C-methyl-D-erythritol 4-phosphate + CTP + H+ -> 4-(cytidine 5'-diphospho)-2-C-methyl-D-erythritol + Diphosphate | cytosol | 2.7.7.60 | k141_16_26 or k141_882_83 | -
4-(cytidine 5'-diphospho)-2-C-methyl-D-erythritol kinase | 4-(cytidine 5'-diphospho)-2-C-methyl-D-erythritol + ATP -> 2-phospho-4-(cytidine 5'-diphospho)-2-C-methyl-D-erythritol + ADP + H+ | cytosol | 2.7.1.148 | k141_1198_51 | -
2-C-methyl-D-erythritol 2,4-cyclodiphosphate synthase | 2-phospho-4-(cytidine 5'-diphospho)-2-C-methyl-D-erythritol -> 2-C-methyl-D-erythritol 2,4-cyclodiphosphate + CMP | cytosol | 4.6.1.12 | k141_16_26 | -
2C-methyl-D-erythritol 2,4 cyclodiphosphate dehydratase | 2-C-methyl-D-erythritol 2,4-cyclodiphosphate + NADH -> 1-hydroxy-2-methyl-2-(E)-butenyl 4-diphosphate + H2O + NAD+ | cytosol | - | k141_2105_165 | -
1-hydroxy-2-methyl-2-(E)-butenyl 4-diphosphate reductase (dmpp) | 1-hydroxy-2-methyl-2-(E)-butenyl 4-diphosphate + H+ + NADH -> Dimethylallyl diphosphate + H2O + NAD+ | cytosol | 1.17.1.2 | k141_2617_46 or k141_2757_140 | -
Dimethylallyltranstransferase | Dimethylallyl diphosphate + Isopentenyl diphosphate -> Geranyl diphosphate + Diphosphate | cytosol | 2.5.1.1 | k141_2617_49 or k141_3691_74 | -
Geranyltranstransferase | Geranyl diphosphate + Isopentenyl diphosphate -> Farnesyl diphosphate + Diphosphate | cytosol | 2.5.1.10 | k141_2617_49 or k141_3691_406 or k141_3691_74 | -
Octaprenyl pyrophosphate synthase | Farnesyl diphosphate + 5 Isopentenyl diphosphate -> All-trans-Octaprenyl diphosphate + 5 Diphosphate | cytosol | 2.5.1.90 | k141_3691_74 | -
Undecaprenyl diphosphate synthase | Farnesyl diphosphate + 8 Isopentenyl diphosphate + H+ -> 8 Diphosphate + Undecaprenyl diphosphate | cytosol | 2.5.1.31 | k141_3691_406 or (k141_3691_406 and k141_3691_74) | -
1-hydroxy-2-methyl-2-(E)-butenyl 4-diphosphate reductase (ipdp) | 1-hydroxy-2-methyl-2-(E)-butenyl 4-diphosphate + H+ + NADH -> H2O + Isopentenyl diphosphate + NAD+ | cytosol | 1.17.1.2 | k141_2757_140 | -
Pyridoxine 5'-phosphate synthase | 1-deoxy-D-xylulose 5-phosphate + NAD+ + O-Phospho-4-hydroxy-L-threonine -> CO2 + 2 H2O + H+ + NADH + Pyridoxine 5'-phosphate + Phosphate | cytosol | - | k141_2757_158 or (k141_2757_158 and k141_882_78) or (k141_3020_1 and k141_882_78) | -
Pyridoxine 5'-phosphate oxidase | O2 + Pyridoxine 5'-phosphate -> Hydrogen peroxide + Pyridoxal 5'-phosphate | cytosol | 1.4.3.5 | k141_2757_443 | -
D-alanine transaminase | D-Alanine + Pyridoxal 5'-phosphate -> Pyridoxamine 5'-phosphate + Pyruvate | cytosol | - | k141_1198_94 or k141_335_45 | -
Hypothetical enyme | H2O + Pyridoxamine 5'-phosphate -> Phosphate + Pyridoxamine | cytosol | 3.1.3.74 | - | -
Pyridoxamine kinase | ATP + Pyridoxamine -> ADP + H+ + Pyridoxamine 5'-phosphate | cytosol | 2.7.1.35 | k141_3691_401 | -
Pyridoxamine 5'-phosphate oxidase | H2O + O2 + Pyridoxamine 5'-phosphate -> Hydrogen peroxide + Ammonium + Pyridoxal 5'-phosphate | cytosol | 1.4.3.5 | k141_2757_443 | -
Alanine transaminase | L-Alanine + Pyridoxal 5'-phosphate -> Pyridoxamine 5'-phosphate + Pyruvate | cytosol | - | k141_1198_94 or k141_335_45 | -
Pyridoxal 5-phosphate phosphatase | H2O + Pyridoxal 5'-phosphate -> Phosphate + Pyridoxal | cytosol | 3.1.3.74 | k141_1198_192 or k141_2742_1 | -
Pyridoxal kinase | ATP + Pyridoxal -> ADP + H+ + Pyridoxal 5'-phosphate | cytosol | 2.7.1.35 | k141_3691_401 | -
Pyridoxine 5-phosphate phosphatase | H2O + Pyridoxine 5'-phosphate -> Phosphate + Pyridoxine | cytosol | 3.1.3.74 | k141_1198_192 or k141_2742_1 | -
Pyridoxine kinase | ATP + Pyridoxine -> ADP + H+ + Pyridoxine 5'-phosphate | cytosol | 2.7.1.35 | k141_3691_401 | -
Thiazole phosphate synthesis | ATP + L-Cysteine + 1-deoxy-D-xylulose 5-phosphate + L-Tyrosine -> 4-Hydroxy-benzyl alcohol + 4-Methyl-5-(2-phosphoethyl)-thiazole + L-Alanine + AMP + CO2 + H2O + H+ + Diphosphate | cytosol | - | k141_1198_25 or k141_1198_30 or k141_2105_98 or k141_3273_1 or k141_3320_48 or (k141_1198_25 and k141_2105_98) or (k141_1198_25 and k141_3273_1) or (k141_1198_25 and k141_1198_26 and k141_1198_30) or (k141_1198_25 and k141_1198_26 and k141_1198_30 and k141_1198_32) or (k141_1198_25 and k141_1198_26 and k141_1198_30 and k141_1402_3) or (k141_1198_25 and k141_1198_26 and k141_1198_30 and k141_1198_32 and k141_2105_98) | -
Thiamine-phosphate diphosphorylase | 2-Methyl-4-amino-5-hydroxymethylpyrimidine diphosphate + 4-Methyl-5-(2-phosphoethyl)-thiazole + H+ -> Diphosphate + Thiamin monophosphate | cytosol | 2.5.1.3 | k141_1198_21 or k141_1198_31 or k141_1402_2 or k141_3467_183 | -
Thiamine-phosphate kinase | ATP + Thiamin monophosphate -> ADP + Thiamine diphosphate | cytosol | 2.7.4.16 | k141_2062_7 | -
2-oxoglutarate decarboxylase | 2-Oxoglutarate + H+ + Thiamine diphosphate -> CO2 + Succinate semialdehyde-thiamin diphosphate anion | cytosol | 4.1.1.71 | k141_2922_282 | -
2-succinyl-6-hydroxy-2,4-cyclohexadiene 1-carboxylate synthase | Isochorismate + Succinate semialdehyde-thiamin diphosphate anion -> 2-Succinyl-6-hydroxy-2,4-cyclohexadiene-1-carboxylate + Pyruvate + Thiamine diphosphate | cytosol | - | k141_2922_282 | -
O-succinylbenzoate-CoA synthase | 2-Succinyl-6-hydroxy-2,4-cyclohexadiene-1-carboxylate -> H2O + O-Succinylbenzoate | cytosol | 4.2.1.113 | - | -
O-succinylbenzoate-CoA ligase | ATP + CoA + O-Succinylbenzoate -> AMP + Diphosphate + O-Succinylbenzoyl-CoA | cytosol | 6.2.1.26 | k141_2757_325 | -
1,4-dihydroxy-2-napthoyl-CoA synthase | H+ + O-Succinylbenzoyl-CoA -> 1,4-dihydroxy-2-napthoyl-CoA + H2O | cytosol | - | k141_2922_281 | -
1,4-dihydroxy-2-napthoyl-CoA thioesterase | 1,4-dihydroxy-2-napthoyl-CoA + H2O -> CoA + 1,4-Dihydroxy-2-naphthoate + H+ | cytosol | - | k141_908_3 | -
Naphthoate synthase | O-Succinylbenzoyl-CoA -> CoA + 1,4-Dihydroxy-2-naphthoate | cytosol | 4.1.3.36 | k141_2922_281 | -
Thiamin pyrophosphatase | H2O + Thiamine diphosphate -> H+ + Phosphate + Thiamin monophosphate | cytosol | 3.6.1.-, 3.6.1.15 | k141_3691_154 | -
8-amino-7-oxononanoate synthase | L-Alanine + H+ + Pimeloyl-CoA <-> 8-Amino-7-oxononanoate + CO2 + CoA | cytosol | 2.3.1.47 | k141_1955_1 or k141_2416_32 or k141_2757_400 or k141_3691_346 or (k141_2416_32 and k141_262_2) | -
Adenosylmethionine-8-amino-7-oxononanoate transaminase | 8-Amino-7-oxononanoate + S-Adenosyl-L-methionine <-> S-Adenosyl-4-methylthio-2-oxobutanoate + 7,8-Diaminononanoate | cytosol | 2.6.1.62 | k141_2757_399 | -
Dethiobiotin synthase | ATP + CO2 + 7,8-Diaminononanoate -> ADP + Dethiobiotin + 3 H+ + Phosphate | cytosol | 6.3.3.3 | k141_2757_403 | -
Biotin synthase (ala-L producing) | L-Cysteine + Dethiobiotin <-> L-Alanine + Biotin + 2 H+ | cytosol | - | k141_2757_398 | -
Biotin synthase | Dethiobiotin + 2 Sulfur <-> Biotin + Hydrogen sulfide | cytosol | 2.8.1.6 | k141_2757_398 or k141_3320_49 | -
Biotin synthase | S-Adenosyl-L-methionine + Dethiobiotin + Sulfur -> Biotin + 5'-Deoxyadenosine + H+ + L-Methionine | cytosol | 2.8.1.6 | k141_2757_398 | -
5'-deoxyadenosine nuclosidase | 5'-Deoxyadenosine + H2O -> 5'-deoxyribose + Adenine | cytosol | - | k141_3691_366 | -
DTBTST | 2 S-Adenosyl-L-methionine + Dethiobiotin + Sulfur -> Biotin + 2 5'-Deoxyadenosine + 2 L-Methionine | cytosol | - | k141_2757_398 | -
Glutamyl-tRNA synthetase | ATP + L-Glutamate + TRNA (Glu) -> AMP + L-Glutamyl-tRNA(Glu) + Diphosphate | cytosol | 6.1.1.17, 6.1.1.24 | k141_334_27 or k141_3467_121 | -
Glutamyl-tRNA reductase | L-Glutamyl-tRNA(Glu) + H+ + NADPH -> L-Glutamate 1-semialdehyde + NADP+ + TRNA (Glu) | cytosol | 1.2.1.70 | - | -
Glutamate-1-semialdehyde aminotransferase | L-Glutamate 1-semialdehyde <-> 5-Amino-4-oxopentanoate | cytosol | 5.4.3.8 | - | -
Porphobilinogen synthase | 2 5-Amino-4-oxopentanoate -> 2 H2O + H+ + Porphobilinogen | cytosol | 4.2.1.24 | - | -
O-Phospho-4-hydroxy-L-threonine:2-oxoglutarate aminotransferase | L-Glutamate + 2-Oxo-3-hydroxy-4-phosphobutanoate <-> 2-Oxoglutarate + O-Phospho-4-hydroxy-L-threonine | cytosol | 2.6.1.52 | k141_1198_200 | -
2-succinyl-5-enolpyruvyl-6-hydroxy-3-cyclohexene-1-carboxylate synthase | 2-Oxoglutarate + H+ + Isochorismate -> 2-succinyl-5-enolpyruvyl-6-hydroxy-3-cyclohexene-1-carboxylate + CO2 | cytosol | 2.2.1.9 | k141_2922_282 | -
2-succinyl-6-hydroxy-2,4-cyclohexadiene 1-carboxylate synthase | 2-succinyl-5-enolpyruvyl-6-hydroxy-3-cyclohexene-1-carboxylate -> 2-Succinyl-6-hydroxy-2,4-cyclohexadiene-1-carboxylate + Pyruvate | cytosol | 4.2.99.20 | k141_2922_282 | -
4-Hydroxy-L-threonine synthase | H2O + O-Phospho-4-hydroxy-L-threonine -> 4-Hydroxy-L-threonine + Phosphate | cytosol | 4.2.3.1 | k141_3145_159 | -
4-Hydroxy-L-threonine kinase | 4-Hydroxy-L-threonine + ATP -> ADP + H+ + O-Phospho-4-hydroxy-L-threonine | cytosol | 2.7.1 | - | -
Adenosyl cobinamide kinase | Adenosyl cobinamide + ATP -> Adenosyl cobinamide phosphate + ADP + H+ | cytosol | 2.7.1.156 | k141_2416_18 | -
S-adenosylmethione:2-demthylmenaquinole methyltransferase (menaquinone 8) | 2-Demethylmenaquinol 8 + S-Adenosyl-L-methionine -> S-Adenosyl-L-homocysteine + H+ + Menaquinol 8 | cytosol | 2.1.1.163 | k141_2757_99 | -
4-amino-2-methyl-5-phosphomethylpyrimidine synthetase | 5-amino-1-(5-phospho-D-ribosyl)imidazole + H2O + NAD+ -> 4-Amino-2-methyl-5-phosphomethylpyrimidine + 2 Formate + 3 H+ + NADH | cytosol | - | k141_1198_29 | -
Phosphomethylpyrimidine kinase | 4-Amino-2-methyl-5-phosphomethylpyrimidine + ATP -> 2-Methyl-4-amino-5-hydroxymethylpyrimidine diphosphate + ADP | cytosol | 2.7.4.7 | k141_3467_183 or k141_3691_401 | -
Aspartate 1-decarboxylase | L-Aspartate + H+ -> Beta-Alanine + CO2 | cytosol | 4.1.1.11, 4.1.1.15 | k141_2757_458 or k141_3467_70 | -
Pantothenate synthase | Beta-Alanine + ATP + (R)-Pantoate -> AMP + H+ + (R)-Pantothenate + Diphosphate | cytosol | 6.3.2.1 | k141_2757_457 | -
L-aspartate oxidase | L-Aspartate + Ubiquinone-8 -> H+ + Iminoaspartate + Ubiquinol-8 | cytosol | - | k141_3691_202 | -
Quinolinate synthase | Dihydroxyacetone phosphate + Iminoaspartate -> 2 H2O + Phosphate + Quinolinate | cytosol | 2.5.1.72 | k141_3691_156 | -
Nicotinate-nucleotide diphosphorylase (carboxylating) | 2 H+ + 5-Phospho-alpha-D-ribose 1-diphosphate + Quinolinate -> CO2 + Nicotinate D-ribonucleotide + Diphosphate | cytosol | 2.4.2.19 | k141_2922_231 | -
L-aspartate oxidase | L-Aspartate + Menaquinone 8 -> H+ + Iminoaspartate + Menaquinol 8 | cytosol | - | k141_3691_202 | -
L-aspartate oxidase | L-Aspartate + Fumarate -> H+ + Iminoaspartate + Succinate | cytosol | 1.5.99 | k141_3691_202 | -
L-aspartate oxidase | L-Aspartate + O2 -> Hydrogen peroxide + H+ + Iminoaspartate | cytosol | 1.4.3.16 | k141_3691_202 | -
6-carboxyhexanoate-CoA ligase | ATP + CoA + Pimelate -> AMP + Pimeloyl-CoA + Diphosphate | cytosol | 6.2.1.14 | - | -
3,4-Dihydroxy-2-butanone-4-phosphate synthase | D-Ribulose 5-phosphate -> 3,4-dihydroxy-2-butanone 4-phosphate + Formate | cytosol | 4.1.99.12 | k141_3320_38 or k141_3467_521 | -
Riboflavin synthase | 4-(1-D-Ribitylamino)-5-aminouracil + 3,4-dihydroxy-2-butanone 4-phosphate -> 6,7-Dimethyl-8-(1-D-ribityl)lumazine + 2 H2O + Phosphate | cytosol | 2.5.1.78, 2.5.1.9 | k141_2757_177 or k141_2757_327 or (k141_2757_177 and k141_2757_327) | -
Riboflavin synthase | 2 6,7-Dimethyl-8-(1-D-ribityl)lumazine -> 4-(1-D-Ribitylamino)-5-aminouracil + Riboflavin C17H20N4O6 | cytosol | 2.5.1.9 | k141_2757_177 or k141_2757_327 or (k141_2757_177 and k141_2757_327) | -
Riboflavin kinase | ATP + Riboflavin C17H20N4O6 -> ADP + FMN C17H19N4O9P + H+ | cytosol | 2.7.1.26 | k141_2105_19 | -
FMN adenylyltransferase | ATP + FMN C17H19N4O9P + H+ -> FAD + Diphosphate | cytosol | 2.7.7.2 | k141_2105_19 | -
FMN reductase | FMN C17H19N4O9P + H+ + NADPH -> Reduced FMN + NADP+ | cytosol | 1.5.1.-, 1.5.1.38, 1.5.1.39 | k141_3145_166 | -
2 3 dihydroxybenzoylserine hydrolase | 2,3-dihydroxybenzoylserine + H2O -> 2,3-Dihydroxybenzoate + L-Serine | cytosol | - | - | -
2,3-dihydro-2,3-dihydroxybenzoate dehydrogenase | 2,3-Dihydro-2,3-dihydroxybenzoate + NAD+ <-> 2,3-Dihydroxybenzoate + H+ + NADH | cytosol | 1.3.1.28 | k141_3074_11 | -
1-Deoxy-D-xylulose kinase | ATP + 1-deoxy-D-xylulose -> ADP + 1-deoxy-D-xylulose 5-phosphate + H+ | cytosol | 2.7.1 | k141_3467_135 | -
Erythrose 4-phosphate dehydrogenase | D-Erythrose 4-phosphate + H2O + NAD+ <-> 4-Phospho-D-erythronate + 2 H+ + NADH | cytosol | 1.2.1.72 | k141_374_13 | -
Erythronate 4-phosphate (4per) dehydrogenase | 4-Phospho-D-erythronate + NAD+ <-> H+ + NADH + 2-Oxo-3-hydroxy-4-phosphobutanoate | cytosol | 1.1.1.290 | k141_2757_52 or k141_3691_265 | -
GDP diphosphokinase | ATP + GDP -> AMP + H+ + Guanosine 3',5'-bis(diphosphate) | cytosol | 2.7.6.5 | k141_2617_21 or k141_2757_379 | -
Guanosine-3',5'-bis(diphosphate) 3'-diphosphatase | H2O + Guanosine 3',5'-bis(diphosphate) -> GDP + Diphosphate | cytosol | 3.1.7.2 | k141_2617_21 or k141_2757_132 | -
Glutathione oxidoreductase | Oxidized glutathione + H+ + NADPH <-> 2 Reduced glutathione + NADP+ | cytosol | 1.8.1.7 | k141_2922_287 or k141_3145_170 | -
GTP cyclohydrolase I | GTP + H2O -> 2-Amino-4-hydroxy-6-(erythro-1,2,3-trihydroxypropyl)dihydropteridine triphosphate + Formate + H+ | cytosol | 3.5.4.16 | k141_882_91 | -
Dihydroneopterin triphosphate pyrophosphatase | 2-Amino-4-hydroxy-6-(erythro-1,2,3-trihydroxypropyl)dihydropteridine triphosphate + H2O -> Dihydroneopterin monophosphate + H+ + Diphosphate | cytosol | 3.6.1.67 | k141_2105_68 or k141_2757_461 or k141_2914_25 or k141_3145_198 | -
Dihydroneopterin monophosphate dephosphorylase | Dihydroneopterin monophosphate + H2O -> Dihydroneopterin + Phosphate | cytosol | 3.6.1.- | k141_2914_25 or k141_3145_198 | -
Dihydroneopterin aldolase reversible | Dihydroneopterin <-> 6-hydroxymethyl dihydropterin + Glycolaldehyde | cytosol | 4.1.2.25 | k141_1198_101 or k141_3467_384 | -
6-hydroxymethyl-dihydropterin pyrophosphokinase | 6-hydroxymethyl dihydropterin + ATP -> 6-hydroxymethyl-dihydropterin pyrophosphate + AMP + H+ | cytosol | 2.7.6.3 | k141_3691_126 or k141_882_41 | -
GTP cyclohydrolase II (25drapp) | GTP + 3 H2O -> 2,5-Diamino-6-(ribosylamino)-4-(3H)-pyrimidinone 5'-phosphate + Formate + 2 H+ + Diphosphate | cytosol | 3.5.4.25 | k141_2644_2 or k141_3467_521 | -
Diaminohydroxyphosphoribosylaminopryrimidine deaminase (25drapp) | 2,5-Diamino-6-(ribosylamino)-4-(3H)-pyrimidinone 5'-phosphate + H2O + H+ -> 5-Amino-6-(5'-phosphoribosylamino)uracil + Ammonium | cytosol | 3.5.4.26 | k141_3691_408 | -
5-amino-6-(5-phosphoribosylamino)uracil reductase | 5-Amino-6-(5'-phosphoribosylamino)uracil + H+ + NADPH -> 5-Amino-6-(5'-phosphoribitylamino)uracil + NADP+ | cytosol | 1.1.1.193 | k141_3691_408 | -
Pyrimidine phosphatase | 5-Amino-6-(5'-phosphoribitylamino)uracil + H2O -> 4-(1-D-Ribitylamino)-5-aminouracil + Phosphate | cytosol | 3.1.3.-, 3.1.3.104 | k141_3623_2 or (k141_2757_177 and k141_2757_327) | -
GTP diphosphokinase | ATP + GTP -> AMP + Guanosine 3'-diphosphate 5'-triphosphate + H+ | cytosol | 2.7.6.5 | k141_2617_21 or k141_2757_379 | -
Guanosine 3'-diphosphate 5'-triphosphate 3'-diphosphatase | Guanosine 3'-diphosphate 5'-triphosphate + H2O -> GTP + Diphosphate | cytosol | 3.1.7.2 | k141_2617_21 or k141_2757_132 | -
Guanosine-5'-triphosphate,3'-diphosphate diphosphatase | Guanosine 3'-diphosphate 5'-triphosphate + H2O -> H+ + Phosphate + Guanosine 3',5'-bis(diphosphate) | cytosol | 3.6.1.11, 3.6.1.40 | k141_2756_47 | -
Hydroxyethylthiazole kinase | 4-Methyl-5-(2-hydroxyethyl)-thiazole + ATP -> 4-Methyl-5-(2-phosphoethyl)-thiazole + ADP + H+ | cytosol | 2.7.1.50 | k141_1402_2 or k141_3320_48 or k141_882_82 | -
Hydroxymethylpyrimidine kinase (ATP) | 4-Amino-5-hydroxymethyl-2-methylpyrimidine + ATP -> 4-Amino-2-methyl-5-phosphomethylpyrimidine + ADP + H+ | cytosol | 2.7.1.49 | k141_3467_183 or k141_3691_401 | -
Isochorismate synthase | Chorismate <-> Isochorismate | cytosol | 5.4.4.2 | k141_2922_282 or k141_2922_283 | -
Isochorismatase | H2O + Isochorismate -> 2,3-Dihydro-2,3-dihydroxybenzoate + Pyruvate | cytosol | 3.3.2.1 | - | -
Lipoate-ATP adenylate transferase | ATP + Lipoate + H+ -> Lipoyl-AMP + Diphosphate | cytosol | 2.7.7.63, 6.3.1.20 | k141_3145_169 | -
Lipoyl-adenylate protein ligase | Lipoyl-AMP -> AMP + Lipoate (protein bound) | cytosol | - | k141_3145_169 | -
L threonine kinase | ATP + L-Threonine -> ADP + H+ + L-Threonine O-3-phosphate | cytosol | 2.7.1.177 | k141_133_2 or k141_2699_2 | -
L threonine phosphate decarboxylase | H+ + L-Threonine O-3-phosphate -> D-1-Aminopropan-2-ol O-phosphate + CO2 | cytosol | 4.1.1.81 | k141_2416_12 | -
3-methyl-2-oxobutanoate hydroxymethyltransferase | 3-Methyl-2-oxobutanoate + H2O + 5,10-Methylenetetrahydrofolate -> 2-Dehydropantoate + 5,6,7,8-Tetrahydrofolate | cytosol | 2.1.2.11 | k141_2757_352 | -
2-dehydropantoate 2-reductase | 2-Dehydropantoate + H+ + NADPH -> NADP+ + (R)-Pantoate | cytosol | 1.1.1.169 | k141_2757_112 | -
NAD diphosphatase | H2O + NAD+ -> AMP + 2 H+ + NMN | cytosol | 3.6.1.22, 3.6.1.9 | k141_1198_131 or k141_2757_461 | -
Nicotinamide-nucleotide adenylyltransferase | ATP + H+ + NMN -> NAD+ + Diphosphate | cytosol | 2.7.7.1, 2.7.7.18 | k141_16_30 | -
Nicotinamide-nucleotide amidase | H2O + NMN -> Ammonium + Nicotinate D-ribonucleotide | cytosol | 3.5.1.42 | k141_2722_4 | -
NAD kinase | ATP + NAD+ -> ADP + H+ + NADP+ | cytosol | 2.7.1.23 | k141_882_77 | -
NAD synthase (nh3) | ATP + Deamino-NAD+ + Ammonium -> AMP + H+ + NAD+ + Diphosphate | cytosol | 6.3.1.5, 6.3.5.1 | k141_2922_221 | -
Nicotinamidase | H2O + Nicotinamide -> Nicotinate + Ammonium | cytosol | 3.5.1.19 | k141_2914_30 | -
Nicotinic acid mononucleotide pyrophosphorylase | ATP + H2O + Nicotinate + 5-Phospho-alpha-D-ribose 1-diphosphate -> ADP + Nicotinate D-ribonucleotide + Phosphate + Diphosphate | cytosol | 6.3.4.21 | k141_2914_31 | -
Phosphopantothenate-cysteine ligase | D-4'-Phosphopantothenate + CTP + L-Cysteine -> N-((R)-4-Phosphopantothenoyl)-L-cysteine + CMP + H+ + Diphosphate | cytosol | 6.3.2.5 | k141_2757_451 | -
Phosphopantothenoylcysteine decarboxylase | N-((R)-4-Phosphopantothenoyl)-L-cysteine + H+ -> CO2 + Pantetheine 4'-phosphate | cytosol | 4.1.1.36 | k141_2757_451 | -
Pantetheine-phosphate adenylyltransferase | ATP + H+ + Pantetheine 4'-phosphate -> Dephospho-CoA + Diphosphate | cytosol | 2.7.7.3 | k141_3691_44 | -
Dephospho-CoA kinase | ATP + Dephospho-CoA -> ADP + CoA + H+ | cytosol | 2.7.1.24 | k141_1373_20 | -
Tyrosine lyase | S-Adenosyl-L-methionine + NADPH + L-Tyrosine -> P-Cresol + 5'-Deoxyadenosine + Dehydroglycine + H+ + L-Methionine + NADP+ | cytosol | 4.1.99.19 | k141_1198_30 | -
Uroporphyrinogen-III synthase | Hydroxymethylbilane -> H2O + Uroporphyrinogen III | cytosol | 4.2.1.75 | k141_389_19 | -
Uroporphyrinogen methyltransferase | 2 S-Adenosyl-L-methionine + Uroporphyrinogen III -> 2 S-Adenosyl-L-homocysteine + Dihydrosirohydrochlorin + H+ | cytosol | 2.1.1.107 | k141_2999_2 or k141_389_19 | -
Sirohydrochlorin dehydrogenase (NAD) | Dihydrosirohydrochlorin + NAD+ -> H+ + NADH + Sirohydrochlorin | cytosol | 1.3.1.76 | k141_2999_2 or k141_389_19 | -
Sirohydrochlorin ferrochelatase | Fe2+ + Sirohydrochlorin -> 3 H+ + Siroheme | cytosol | 4.99.1.4 | k141_2999_2 or k141_389_19 | -
Uroporphyrinogen decarboxylase (uroporphyrinogen III) | 4 H+ + Uroporphyrinogen III -> 4 CO2 + Coproporphyrinogen III | cytosol | 4.1.1.37 | - | -
Coproporphyrinogen oxidase (O2 required) | Coproporphyrinogen III + 2 H+ + O2 -> 2 CO2 + 2 H2O + Protoporphyrinogen IX | cytosol | 1.3.3.3 | k141_3467_401 or k141_571_3 | -
Protoporphyrinogen oxidase (aerobic) | 1.5 O2 + Protoporphyrinogen IX -> 3 H2O + Protoporphyrin | cytosol | 1.3.3.4 | k141_3691_409 | -
Ferrochelatase | Fe2+ + Protoporphyrin -> 2 H+ + Protoheme | cytosol | 4.99.1.1 | - | -
Oxygen Independent coproporphyrinogen-III oxidase | 2 S-Adenosyl-L-methionine + Coproporphyrinogen III -> 2 CO2 + 2 5'-Deoxyadenosine + 2 L-Methionine + Protoporphyrinogen IX | cytosol | 1.3.98.3, 1.3.99.22 | k141_3467_401 or k141_571_3 | -
Iron-sulfur cluster damage (peroxide, spontaneous) | 2 [4Fe-4S] iron-sulfur cluster + Hydrogen peroxide + 2 H+ -> 2 [3Fe-4S] damaged iron-sulfur cluster + 2 Iron (Fe3+) + 2 H2O | cytosol | - | none (spontaneous) | -
Iron-sulfur cluster repair | [3Fe-4S] damaged iron-sulfur cluster + Fe2+ -> [4Fe-4S] iron-sulfur cluster | cytosol | - | k141_2756_58 | -

Genes: k141_3145_159, k141_3691_366, k141_3145_49, k141_3467_238, k141_3467_270, k141_3467_269, k141_2416_18, k141_1198_94, k141_335_45, k141_2757_399, k141_2757_99, k141_1198_29, k141_1955_1, k141_2416_32, k141_2757_400, k141_3691_346, k141_262_2, k141_3691_408, k141_2757_458, k141_3467_70, k141_3691_202, k141_2757_398, k141_3320_49, k141_1198_51, k141_3467_401, k141_571_3, k141_3320_38, k141_3467_521, k141_2757_403, k141_3074_11, k141_1607_2, k141_1900_2, k141_1900_3, k141_2617_58, k141_2617_59, k141_2922_184, k141_2922_281, k141_908_3, k141_1198_101, k141_3467_384, k141_882_41, k141_2617_49, k141_3691_74, k141_2617_46, k141_2757_140, k141_2914_25, k141_3145_198, k141_2105_68, k141_2757_461, k141_1373_20, k141_2757_112, k141_16_39, k141_335_14, k141_389_12, k141_3467_135, k141_374_13, k141_2756_58, k141_2105_19, k141_3145_166, k141_2617_21, k141_2757_379, k141_2757_132, k141_334_27, k141_3467_121, k141_3691_406, k141_2922_287, k141_3145_170, k141_882_91, k141_2644_2, k141_2756_47, k141_1402_2, k141_3320_48, k141_882_82, k141_3467_183, k141_3691_401, k141_3691_126, k141_2922_282, k141_2922_283, k141_3145_169, k141_133_2, k141_2699_2, k141_2105_165, k141_16_26, k141_882_83, k141_2757_352, k141_1198_131, k141_882_77, k141_2922_221, k141_2914_31, k141_16_30, k141_2722_4, k141_2914_30, k141_2922_231, k141_1198_200, k141_2757_457, k141_2757_443, k141_2757_158, k141_882_78, k141_3020_1, k141_1198_192, k141_2742_1, k141_2757_52, k141_3691_265, k141_3623_2, k141_2757_177, k141_2757_327, k141_2757_451, k141_3691_409, k141_3691_44, k141_3691_156, k141_2999_2, k141_389_19, k141_2757_325, k141_3691_154, k141_2416_12, k141_1198_25, k141_1198_30, k141_2105_98, k141_3273_1, k141_1198_26, k141_1198_32, k141_1402_3, k141_2062_7, k141_1198_21, k141_1198_31